Path2Models BMID000000141360: Lipoic acid metabolism
Organism: Flavobacterium columnare (strain ATCC 49512 / CIP 103533 / TG 44/87)
4 reactions and 2 genes.
The model assigns no subsystems; reactions are grouped by the KEGG pathway of their KEGG reaction, so a group may be only a fragment of its pathway. Arrows are two-way because the pipeline did not curate directions.

1. protein N6-(octanoyl)lysine:sulfur sulfurtransferase (MNXR60506_i), EC 2.8.1.8
   2 5'-deoxyadenosine + 2 L-methionine zwitterion + a [lipoyl-carrier protein] N6-lipoyl-L-lysine ⇌ 2 S-adenosyl-L-methionine + Protein N6-(octanoyl)lysine + 2 a sulfur acceptor  (intracellular)
   Genes: FCOL_01075
   KEGG R07767

2. octanoyl-[acp]:protein N6-octanoyltransferase (MNXR48828_i), EC 2.3.1.181
   apoprotein + octanoyl-[acyl-carrier protein] ⇌ Protein N6-(octanoyl)lysine + holo-[acyl-carrier protein]  (intracellular)
   Genes: FCOL_10510
   KEGG R07766

3. lipoyl-[acp]:protein N6-lipoyltransferase (MNXR60508_i), EC 2.3.1.181
   holo-[acyl-carrier protein] + a [lipoyl-carrier protein] N6-lipoyl-L-lysine ⇌ Lipoyl-[acp] + apoprotein  (intracellular)
   Genes: FCOL_10510
   KEGG R07769

4. octanoyl-[acp]:sulfur sulfurtransferase (MNXR60507_i), EC 2.8.1.8
   2 5'-deoxyadenosine + 2 L-methionine zwitterion + Lipoyl-[acp] ⇌ 2 S-adenosyl-L-methionine + 2 a sulfur acceptor + octanoyl-[acyl-carrier protein]  (intracellular)
   Genes: FCOL_01075
   KEGG R07768